Aminobenzoate degradation in Thermanaerovibrio acidaminovorans (strain ATCC 49978 / DSM 6589 / Su883)
Subsystem of Path2Models BMID000000141384, a genome-scale metabolic model of Thermanaerovibrio acidaminovorans (strain ATCC 49978 / DSM 6589 / Su883). It holds 2 reactions and 2 genes.
The model assigns no subsystems; reactions are grouped by the KEGG pathway of their KEGG reaction, so a group may be only a fragment of its pathway. Arrows are two-way because the pipeline did not curate directions.

reaction | equation | compartment | EC | gene rule | PMID
4-Nitrophenyl phosphate phosphohydrolase | H2O + 4-nitrophenyl phosphate <-> H(+) + 4-nitrophenolate + phosphate | intracellular | 3.1.3.1, 3.1.3.2, 3.1.3.41 | Taci_0198 | -
Benzoyl phosphate phosphohydrolase | H2O + Benzoyl phosphate <-> 2 H(+) + benzoate + phosphate | intracellular | 3.6.1.7 | Taci_0599 | -